Cardiolipin Biosynthesis CL(22:5(4Z,7Z,10Z,13Z,16Z)/18:0/22:5(7Z,10Z,13Z,16Z,19Z)/16:0) (SMP0080074, PW081090)

Organism: Bos taurus
Category: Metabolic

Summary
Cardiolipin (CL) is an important component of the inner mitochondrial membrane where it constitutes about 20% of the total lipid composition. It is essential for the optimal function of numerous enzymes that are involved in mitochondrial energy metabolism. (Wikipedia) Cardiolipin biosynthesis occurs mainly in the mitochondria, but there also exists an alternative synthesis route for CDP-diacylglycerol that takes place in the endoplasmic reticulum. This second route may supplement this pathway. All membrane-localized enzymes are coloured dark green in the image. First, dihydroxyacetone phosphate (or glycerone phosphate) from glycolysis is used by the cytosolic enzyme glycerol-3-phosphate dehydrogenase [NAD(+)] to synthesize sn-glycerol 3-phosphate. Second, the mitochondrial outer membrane enzyme glycerol-3-phosphate acyltransferase esterifies an acyl-group to the sn-1 position of sn-glycerol 3-phosphate to form 1-acyl-sn-glycerol 3-phosphate (lysophosphatidic acid or LPA). Third, the enzyme 1-acyl-sn-glycerol-3-phosphate acyltransferase converts LPA into phosphatidic acid (PA or 1,2-diacyl-sn-glycerol 3-phosphate) by esterifying an acyl-group to the sn-2 position of the glycerol backbone. PA is then transferred to the inner mitochondrial membrane to continue cardiolipin synthesis. Fourth, magnesium-dependent phosphatidate cytidylyltransferase catalyzes the conversion of PA into CDP-diacylglycerol. Fifth, CDP-diacylglycerol--glycerol-3-phosphate 3-phosphatidyltransferase synthesizes phosphatidylglycerophosphate (PGP). Sixth, phosphatidylglycerophosphatase and protein-tyrosine phosphatase dephosphorylates PGP to form phosphatidylglycerol (PG). Last, cardiolipin synthase catalyzes the synthesis of cardiolipin by transferring a phosphatidyl group from a second CDP-diacylglycerol to PG. It requires a divalent metal cation cofactor.

Proteins
Glycerol-3-phosphate dehydrogenase [NAD(+)], cytoplasmic (GPD1, Q5EA88); Phosphatidate cytidylyltransferase 2 (CDS2, A0JNC1); Dihydroxyacetone phosphate acyltransferase (GNPAT, A4IF87); CDP-diacylglycerol--glycerol-3-phosphate 3-phosphatidyltransferase, mitochondrial (PGS1, Q2KJ28); CRLS1 protein (CRLS1, A5PJS7); Protein tyrosine phosphatase, mitochondrial 1 (PTPMT1, Q2NKZ7); 1-acyl-sn-glycerol-3-phosphate acyltransferase delta (AGPAT4, Q5E9R2)

Metabolites
CDP-DG(22:5(4Z,7Z,10Z,13Z,16Z)/18:0); CDP-DG(22:5(7Z,10Z,13Z,16Z,19Z)/16:0); CL(22:5(4Z,7Z,10Z,13Z,16Z)/18:0/22:5(7Z,10Z,13Z,16Z,19Z)/16:0); Coenzyme A; Cytidine monophosphate; Cytidine triphosphate; Dihydroxyacetone phosphate; Glycerol 3-phosphate; Hydrogen Ion; LPA(22:5(4Z,7Z,10Z,13Z,16Z)/0:0); NAD; NADH; Osbondoyl-CoA; PA(22:5(4Z,7Z,10Z,13Z,16Z)/18:0); PG(22:5(4Z,7Z,10Z,13Z,16Z)/18:0); PGP(22:5(4Z,7Z,10Z,13Z,16Z)/18:0); Phosphate; Pyrophosphate; Stearoyl-CoA; Water

Reactions
1. NADH + Dihydroxyacetone phosphate + Hydrogen Ion => NAD + Glycerol 3-phosphate; enzyme: Glycerol-3-phosphate dehydrogenase [NAD(+)], cytoplasmic (GPD1)
2. Osbondoyl-CoA + Glycerol 3-phosphate => Coenzyme A + LPA(22:5(4Z,7Z,10Z,13Z,16Z)/0:0); enzyme: Dihydroxyacetone phosphate acyltransferase (GNPAT)
3. Stearoyl-CoA + LPA(22:5(4Z,7Z,10Z,13Z,16Z)/0:0) => Coenzyme A + PA(22:5(4Z,7Z,10Z,13Z,16Z)/18:0); enzyme: 1-acyl-sn-glycerol-3-phosphate acyltransferase delta (AGPAT4)
4. Transport: PA(22:5(4Z,7Z,10Z,13Z,16Z)/18:0) [Mitochondrial Outer Membrane] => PA(22:5(4Z,7Z,10Z,13Z,16Z)/18:0) [Mitochondrial Inner Membrane]
5. Cytidine triphosphate + PA(22:5(4Z,7Z,10Z,13Z,16Z)/18:0) => CDP-DG(22:5(4Z,7Z,10Z,13Z,16Z)/18:0) + Pyrophosphate; enzyme: Phosphatidate cytidylyltransferase 2 (CDS2); EC 2.7.7.41
6. CDP-DG(22:5(4Z,7Z,10Z,13Z,16Z)/18:0) + Glycerol 3-phosphate => Cytidine monophosphate + PGP(22:5(4Z,7Z,10Z,13Z,16Z)/18:0); enzyme: CDP-diacylglycerol--glycerol-3-phosphate 3-phosphatidyltransferase, mitochondrial (PGS1); EC 2.7.8.5
7. PGP(22:5(4Z,7Z,10Z,13Z,16Z)/18:0) + Water => PG(22:5(4Z,7Z,10Z,13Z,16Z)/18:0) + Phosphate; enzyme: Protein tyrosine phosphatase, mitochondrial 1 (PTPMT1)
8. PG(22:5(4Z,7Z,10Z,13Z,16Z)/18:0) + CDP-DG(22:5(7Z,10Z,13Z,16Z,19Z)/16:0) => Cytidine monophosphate + CL(22:5(4Z,7Z,10Z,13Z,16Z)/18:0/22:5(7Z,10Z,13Z,16Z,19Z)/16:0); enzyme: CRLS1 protein (CRLS1)

Linked pathways
Glycolysis via Dihydroxyacetone phosphate